# De Novo Triacylglycerol Biosynthesis TG(18:1(11Z)/22:4(7Z,10Z,13Z,16Z)/22:5(7Z,10Z,13Z,16Z,19Z)) (SMP0066354, PW067364)

Organism: Mus musculus
Category: Metabolic

## Description
A triglyceride (TG, triacylglycerol, TAG, or triacylglyceride) is an ester derived from glycerol and three fatty acids. Triglycerides are the main constituents of body fat in humans and other animals, as well as vegetable fat. They are also present in the blood to enable the bidirectional transference of adipose fat and blood glucose from the liver, and are a major component of human skin oils (Wikipedia). De novo biosynthesis of triglycerides is also known as the phosphatidic acid pathway, and it is mainly associated with the liver and adipose tissue. All membrane-localized enzymes are coloured dark green in the image. First, dihydroxyacetone phosphate (or glycerone phosphate) from glycolysis is used by the cytosolic enzyme glycerol-3-phosphate dehydrogenase [NAD(+)] to synthesize sn-glycerol 3-phosphate. Second, the mitochondrial outer membrane enzyme glycerol-3-phosphate acyltransferase esterifies an acyl-group to the sn-1 position of sn-glycerol 3-phosphate to form 1-acyl-sn-glycerol 3-phosphate (lysophosphatidic acid or LPA). The next three steps are localized to the endoplasmic reticulum membrane. The enzyme 1-acyl-sn-glycerol-3-phosphate acyltransferase converts LPA into phosphatidic acid (1,2-diacyl-sn-glycerol 3-phosphate) by esterifying an acyl-group to the sn-2 position of the glycerol backbone. Next, magnesium-dependent phosphatidate phosphatase catalyzes the conversion of phosphatidic acid into diacylglycerol. Last, the enzyme diacylglycerol O-acyltransferase synthesizes triacylglycerol from diacylglycerol and a fatty acyl-CoA.

## Proteins
Diacylglycerol O-acyltransferase 1 (Dgat1, Q9Z2A7); Glycerol-3-phosphate acyltransferase 1, mitochondrial (Gpam, Q61586); Phosphatidate phosphatase LPIN1 (Lpin1, Q91ZP3); 1-acyl-sn-glycerol-3-phosphate acyltransferase beta (Agpat2, Q8K3K7); Glycerol-3-phosphate dehydrogenase [NAD(+)], cytoplasmic (Gpd1, P13707)

## Metabolites
Adrenoyl-CoA; Clupanodonoyl-CoA; Coenzyme A; DG(18:1(11Z)/22:4(7Z,10Z,13Z,16Z)/0:0); Dihydroxyacetone phosphate; Glycerol 3-phosphate; Hydrogen Ion; LPA(18:1(11Z)/0:0); NAD; NADH; PA(18:1(11Z)/22:4(7Z,10Z,13Z,16Z)); Phosphate; TG(18:1(11Z)/22:4(7Z,10Z,13Z,16Z)/22:5(7Z,10Z,13Z,16Z,19Z)); Water; cis-Vaccenoyl-CoA

## Reactions and transport
1. NADH + Dihydroxyacetone phosphate + Hydrogen Ion => NAD + Glycerol 3-phosphate; enzyme: Glycerol-3-phosphate dehydrogenase [NAD(+)], cytoplasmic (Gpd1)
2. Glycerol 3-phosphate + cis-Vaccenoyl-CoA => Coenzyme A + LPA(18:1(11Z)/0:0); enzyme: Glycerol-3-phosphate acyltransferase 1, mitochondrial (Gpam)
3. Transport: LPA(18:1(11Z)/0:0) [Mitochondrial Outer Membrane] => LPA(18:1(11Z)/0:0) [Endoplasmic Reticulum Membrane]
4. Adrenoyl-CoA + LPA(18:1(11Z)/0:0) => Coenzyme A + PA(18:1(11Z)/22:4(7Z,10Z,13Z,16Z)); enzyme: 1-acyl-sn-glycerol-3-phosphate acyltransferase beta (Agpat2)
5. Water + PA(18:1(11Z)/22:4(7Z,10Z,13Z,16Z)) => DG(18:1(11Z)/22:4(7Z,10Z,13Z,16Z)/0:0) + Phosphate; enzyme: Phosphatidate phosphatase LPIN1 (Lpin1)
6. DG(18:1(11Z)/22:4(7Z,10Z,13Z,16Z)/0:0) + Clupanodonoyl-CoA => Coenzyme A + TG(18:1(11Z)/22:4(7Z,10Z,13Z,16Z)/22:5(7Z,10Z,13Z,16Z,19Z)); enzyme: Diacylglycerol O-acyltransferase 1 (Dgat1)

## Linked pathways
Glycolysis via Dihydroxyacetone phosphate